seleno-amino acid biosynthesis (plants) in an organism or community that the file does not name
Subsystem of azospira_genomic (mishakula-group/community_sampling), a genome-scale metabolic model of an organism or community that the file does not name. It holds 12 reactions and 12 genes.
The model file names no subsystems; reactions are grouped by the subsystem or pathway that their identifiers have in BiGG, VMH, KEGG or MetaCyc, so a group may be only a fragment of its pathway.

1. acetyl-CoA:L-serine O-acetyltransferase (oryzae_SAT_oryzae_c), EC 2.3.1.30
   Acetyl-CoA0 [oryzae_c] + L-Serine0 [oryzae_c] + 0.01 oryzae_SAT_oryzae_c upper bound [fraction_reaction] -> CoA0 [oryzae_c] + O-Acetyl-L-serine0 [oryzae_c]
   Genes: oryzae_NC_016616_1_2519456_2520136

2. O3-acetyl-L-serine:hydrogen-sulfide 2-amino-2-carboxyethyltransferase (oryzae_CYSS_oryzae_c), EC 2.5.1.47
   O-Acetyl-L-serine0 [oryzae_c] + H2S0 [oryzae_c] + 0.01 oryzae_CYSS_oryzae_c upper bound [fraction_reaction] -> Acetate0 [oryzae_c] + L-Cysteine0 [oryzae_c]
   Genes: oryzae_NC_016616_1_2065895_2066398 or oryzae_NC_016616_1_2672765_2673703 or oryzae_NC_016616_1_3443001_3443924

3. O3-Acetyl-L-serine acetate-lyase (adding hydrogen sulfide) (oryzae_ACSERSULL_oryzae_c), EC 2.5.1.47
   H2S2O30 [oryzae_c] + O-Acetyl-L-serine0 [oryzae_c] + 0.01 oryzae_ACSERSULL_oryzae_c upper bound [fraction_reaction] <-> H+0 [oryzae_c] + Acetate0 [oryzae_c] + S-sulfocysteine0 [oryzae_c] + 0.01 oryzae_ACSERSULL_oryzae_c lower bound [fraction_reaction]
   Genes: oryzae_NC_016616_1_2065895_2066398 or oryzae_NC_016616_1_2672765_2673703 or oryzae_NC_016616_1_3443001_3443924

4. L-Cysteine hydrogen-sulfide-lyase (deaminating; pyruvate-forming) (oryzae_CYSDS_oryzae_c), EC 4.4.1.13, 4.4.1.6, 4.4.1.8
   H2O0 [oryzae_c] + L-Cysteine0 [oryzae_c] + 0.01 oryzae_CYSDS_oryzae_c upper bound [fraction_reaction] -> H+0 [oryzae_c] + Pyruvate0 [oryzae_c] + NH30 [oryzae_c] + H2S0 [oryzae_c]
   Genes: oryzae_NC_016616_1_2159403_2158144 or oryzae_NC_016616_1_2161936_2160773 or oryzae_NC_016616_1_2389795_2388530 or oryzae_NC_016616_1_3231349_3232611 or oryzae_NC_016616_1_3419943_3418756 or oryzae_NC_016616_1_435874_434825

5. L-Cystine L-Cysteine-lyase (deaminating) (oryzae_CTINBL_oryzae_c), EC 4.4.1.13, 4.4.1.6, 4.4.1.8
   H2O0 [oryzae_c] + L-Cystine0 [oryzae_c] + 0.01 oryzae_CTINBL_oryzae_c upper bound [fraction_reaction] <-> Pyruvate0 [oryzae_c] + NH30 [oryzae_c] + Thiocysteine0 [oryzae_c] + 0.01 oryzae_CTINBL_oryzae_c lower bound [fraction_reaction]
   Genes: oryzae_NC_016616_1_2159403_2158144 or oryzae_NC_016616_1_2161936_2160773 or oryzae_NC_016616_1_2389795_2388530 or oryzae_NC_016616_1_3231349_3232611 or oryzae_NC_016616_1_3419943_3418756 or oryzae_NC_016616_1_435874_434825

6. O3-Acetyl-L-serine acetate-lyase (adding hydrogen sulfide) (oryzae_ACSERL_oryzae_c), EC 2.5.1.47
   O-Acetyl-L-serine0 [oryzae_c] + Selenide0 [oryzae_c] + 0.01 oryzae_ACSERL_oryzae_c upper bound [fraction_reaction] -> H+0 [oryzae_c] + Acetate0 [oryzae_c] + Selenocysteine0 [oryzae_c]
   Genes: oryzae_NC_016616_1_2065895_2066398 or oryzae_NC_016616_1_2672765_2673703 or oryzae_NC_016616_1_3443001_3443924

7. O3-acetyl-L-serine:thiosulfate 2-amino-2-carboxyethyltransferase (reducing, L-cysteine-forming) (oryzae_AHSERL4_oryzae_c), EC 2.5.1.47
   H2S2O30 [oryzae_c] + O-Acetyl-L-serine0 [oryzae_c] + trdrd0 [oryzae_c] + 0.01 oryzae_AHSERL4_oryzae_c upper bound [fraction_reaction] -> H+0 [oryzae_c] + Acetate0 [oryzae_c] + L-Cysteine0 [oryzae_c] + Sulfite0 [oryzae_c] + trdox0 [oryzae_c]
   Genes: oryzae_NC_016616_1_2065895_2066398 or oryzae_NC_016616_1_2159403_2158144 or oryzae_NC_016616_1_2389792_2388530 or oryzae_NC_016616_1_2672765_2673703 or oryzae_NC_016616_1_3231349_3232611 or oryzae_NC_016616_1_3419943_3418756 or oryzae_NC_016616_1_3443001_3443924

8. Cystathionine L-homocysteine-lyase (deaminating) (oryzae_rxn00950_oryzae_c0_oryzae_c), EC 4.4.1.13, 4.4.1.6, 4.4.1.8
   H2O0 [oryzae_c] + Cystathionine0 [oryzae_c] + 0.01 oryzae_rxn00950_oryzae_c0_oryzae_c upper bound [fraction_reaction] -> Pyruvate0 [oryzae_c] + NH30 [oryzae_c] + Homocysteine0 [oryzae_c]
   Genes: oryzae_NC_016616_1_2159403_2158144 or oryzae_NC_016616_1_2161936_2160773 or oryzae_NC_016616_1_2389792_2388530 or oryzae_NC_016616_1_3231349_3232611 or oryzae_NC_016616_1_3419943_3418756 or oryzae_NC_016616_1_435874_434825

9. 5-Methyltetrahydropteroyltri-L-glutamate:L-homocysteine S-methyltransferase (oryzae_MHPGLUT_oryzae_c), EC 2.1.1.14
   Homocysteine0 [oryzae_c] + 5-Methyltetrahydropteroyltri-L-glutamate0 [oryzae_c] + 0.01 oryzae_MHPGLUT_oryzae_c upper bound [fraction_reaction] -> L-Methionine0 [oryzae_c] + Tetrahydropteroyltri-L-glutamate0 [oryzae_c]

10. 5-methyltetrahydropteroyltri-L-glutamate:L-selenohomocysteine Se-methyltransferase (oryzae_rxn16206_oryzae_c0_oryzae_c), EC 2.1.1.13
   5-Methyltetrahydropteroyltri-L-glutamate0 [oryzae_c] + Selenohomocysteine0 [oryzae_c] + 0.01 oryzae_rxn16206_oryzae_c0_oryzae_c upper bound [fraction_reaction] <-> Tetrahydropteroyltri-L-glutamate0 [oryzae_c] + Selenomethionine0 [oryzae_c] + 0.01 oryzae_rxn16206_oryzae_c0_oryzae_c lower bound [fraction_reaction]
   Genes: oryzae_NC_016616_1_783475_787059

11. Selenocystathionine L-homocysteine-lyase (deaminating) (oryzae_SELCYSTL_oryzae_c), EC 4.4.1.13, 4.4.1.6, 4.4.1.8
   H2O0 [oryzae_c] + Selenocystathionine0 [oryzae_c] + 0.01 oryzae_SELCYSTL_oryzae_c upper bound [fraction_reaction] -> Pyruvate0 [oryzae_c] + NH30 [oryzae_c] + Selenohomocysteine0 [oryzae_c]
   Genes: oryzae_NC_016616_1_2159403_2158144 or oryzae_NC_016616_1_2161936_2160773 or oryzae_NC_016616_1_2389792_2388530 or oryzae_NC_016616_1_3231349_3232611 or oryzae_NC_016616_1_3419943_3418756 or oryzae_NC_016616_1_435874_434825

12. L-cystathionine L-homocysteine-lyase (deaminating; pyruvate-forming) (oryzae_rxn15166_oryzae_c0_oryzae_c), EC 4.4.1.13, 4.4.1.6, 4.4.1.8
   H2O0 [oryzae_c] + L-Cystathionine0 [oryzae_c] + 0.01 oryzae_rxn15166_oryzae_c0_oryzae_c upper bound [fraction_reaction] -> Pyruvate0 [oryzae_c] + NH30 [oryzae_c] + Homocysteine0 [oryzae_c]
   Genes: oryzae_NC_016616_1_2159403_2158144 or oryzae_NC_016616_1_2161936_2160773 or oryzae_NC_016616_1_2389792_2388530 or oryzae_NC_016616_1_3231349_3232611 or oryzae_NC_016616_1_3419943_3418756 or oryzae_NC_016616_1_435874_434825